One subsystem of The Consensus Genome-Scale Metabolic Model of Yeast (hongzhonglu/AlphaGEM), a genome-scale metabolic model of Saccharomyces cerevisiae S288C: 6 reactions and 6 genes.

1. Putative aryl-alcohol dehydrogenase AAD3 (EC 1.1.1.-)
   NAD + 3-chlorobenzyl alcohol ⇌ H+ + NADH + 3-chlorobenzaldehyde  (cytoplasm)
   Genes: AAD3 or AAD4 or AAD10 or AAD14 or AAD15 or YPL088W
   Note: added after new annotation (PR #142)

2. Putative aryl-alcohol dehydrogenase AAD3 (EC 1.1.1.-)
   NAD + 3-hydroxybenzyl alcohol ⇌ H+ + NADH + 3-hydroxybenzaldehyde  (cytoplasm)
   Genes: AAD3 or AAD4 or AAD10 or AAD14 or AAD15 or YPL088W
   Note: added after new annotation (PR #142)

3. Putative aryl-alcohol dehydrogenase AAD3 (EC 1.1.1.-)
   NAD + 3-methylbenzyl alcohol ⇌ H+ + NADH + 3-methylbenzaldehyde  (cytoplasm)
   Genes: AAD3 or AAD4 or AAD10 or AAD14 or AAD15 or YPL088W
   Note: added after new annotation (PR #142)

4. Putative aryl-alcohol dehydrogenase AAD3 (EC 1.1.1.-)
   NAD + 4-isopropylbenzyl alcohol ⇌ H+ + NADH + p-cumic aldehyde  (cytoplasm)
   Genes: AAD3 or AAD4 or AAD10 or AAD14 or AAD15 or YPL088W
   Note: added after new annotation (PR #142)

5. Putative aryl-alcohol dehydrogenase AAD3 (EC 1.1.1.-)
   NAD + 4-methylbenzyl alcohol ⇌ H+ + NADH + 4-methylbenzaldehyde  (cytoplasm)
   Genes: AAD3 or AAD4 or AAD10 or AAD14 or AAD15 or YPL088W
   Note: added after new annotation (PR #142)

6. Benzyl alcohol:NAD+ oxidoreductase, EC 1.1.1.-
   NAD + benzyl alcohol ⇌ H+ + NADH + benzaldehyde  (cytoplasm)
   Genes: AAD3 or AAD4 or AAD10 or AAD14 or AAD15 or YPL088W
   Note: added after new annotation (PR #142)

Genes: AAD3, AAD4, AAD10, AAD14, AAD15, YPL088W

Subsystem: Methylglyoxal metabolism